One subsystem of AGORA2 Escherichia coli KTE173, a genome-scale metabolic model of Escherichia coli KTE173, version 2.01: 18 reactions and 9 genes.

1. Hydrolysis of L-alanyl-L-aspartate, EC 3.4.11.23
   L-alanyl-L-aspartate + H2O <=> L-alanine + L-aspartate  (cytosol)
   Genes: (A133_RS20530 or WP_001018194.1) or A133_RS22300 or A133_RS09815 or A133_RS16885 or A133_RS20230 or A133_RS17390 or A133_RS09215 or (A133_RS17390 or A133_RS21725)

2. Hydrolysis of L-alanyl-L-glutamine, EC 3.4.11.23
   L-alanyl-L-glutamine + H2O <=> L-alanine + L-glutamine  (cytosol)
   Genes: (WP_001018194.1 or A133_RS20530) or A133_RS22300 or A133_RS09815 or A133_RS16885 or A133_RS20230 or A133_RS17390 or A133_RS09215 or (A133_RS21725 or A133_RS17390)

3. Hydrolysis of L-alanyl-L-glutamate, EC 3.4.11.23
   L-alanyl-L-glutamate + H2O <=> L-alanine + L-glutamate  (cytosol)
   Genes: (A133_RS20530 or WP_001018194.1) or A133_RS22300 or A133_RS09815 or A133_RS16885 or A133_RS20230 or A133_RS17390 or A133_RS09215 or (A133_RS21725 or A133_RS17390)

4. Hydrolysis of L-alanylglycine, EC 3.4.11.23
   L-alanylglycine + H2O <=> L-alanine + Glycine  (cytosol)
   Genes: (A133_RS20530 or WP_001018194.1) or A133_RS22300 or A133_RS09815 or A133_RS16885 or A133_RS20230 or A133_RS17390 or A133_RS09215 or (A133_RS21725 or A133_RS17390)

5. Hydrolysis of L-alanyl-L-histidine, EC 3.4.11.23
   L-alanyl-L-histidine + H2O <=> L-alanine + L-histidine  (cytosol)
   Genes: (WP_001018194.1 or A133_RS20530) or A133_RS22300 or A133_RS09815 or A133_RS16885 or A133_RS20230 or A133_RS17390 or A133_RS09215 or (A133_RS17390 or A133_RS21725)

6. Hydrolysis of L-alanyl-L-leucine, EC 3.4.11.23
   L-alanyl-L-leucine + H2O <=> L-alanine + L-leucine  (cytosol)
   Genes: (WP_001018194.1 or A133_RS20530) or A133_RS22300 or A133_RS09815 or A133_RS16885 or A133_RS20230 or A133_RS17390 or A133_RS09215 or (A133_RS17390 or A133_RS21725)

7. Hydrolysis of L-alanyl-L-threonine, EC 3.4.11.23
   L-alanyl-L-threonine + H2O <=> L-alanine + L-threonine  (cytosol)
   Genes: (WP_001018194.1 or A133_RS20530) or A133_RS22300 or A133_RS09815 or A133_RS16885 or A133_RS20230 or A133_RS17390 or A133_RS09215 or (A133_RS21725 or A133_RS17390)

8. Hydrolysis of L-methionyl-L-alanine, EC 3.4.11.23
   H2O + L-methionyl-L-alanine <=> L-alanine + L-methionine  (cytosol)
   Genes: (A133_RS20530 or WP_001018194.1) or A133_RS22300 or A133_RS09815 or A133_RS16885 or A133_RS20230 or A133_RS17390 or A133_RS09215 or (A133_RS21725 or A133_RS17390)

9. Hydrolysis of Glycyl-L-methionine, EC 3.4.11.23
   Glycyl-L-methionine + H2O <=> Glycine + L-methionine  (cytosol)
   Genes: (A133_RS20530 or WP_001018194.1) or A133_RS22300 or A133_RS09815 or A133_RS16885 or A133_RS20230 or A133_RS17390 or A133_RS09215 or (A133_RS17390 or A133_RS21725)

10. Hydrolysis of Glycyl-L-asparagine, EC 3.4.11.23
   Glycyl-L-asparagine + H2O <=> L-asparagine + Glycine  (cytosol)
   Genes: (A133_RS20530 or WP_001018194.1) or A133_RS22300 or A133_RS09815 or A133_RS16885 or A133_RS20230 or A133_RS17390 or A133_RS09215 or (A133_RS21725 or A133_RS17390)

11. Hydrolysis of Glycyl-L-aspartate, EC 3.4.11.23
   Glycyl-L-aspartate + H2O <=> L-aspartate + Glycine  (cytosol)
   Genes: (A133_RS20530 or WP_001018194.1) or A133_RS22300 or A133_RS09815 or A133_RS16885 or A133_RS20230 or A133_RS17390 or A133_RS09215 or (A133_RS21725 or A133_RS17390)

12. Hydrolysis of Glycyl-L-glutamine, EC 3.4.11.23
   Glycyl-L-glutamine + H2O <=> L-glutamine + Glycine  (cytosol)
   Genes: (A133_RS20530 or WP_001018194.1) or A133_RS22300 or A133_RS09815 or A133_RS16885 or A133_RS20230 or A133_RS17390 or A133_RS09215 or (A133_RS17390 or A133_RS21725)

13. Hydrolysis of Glycyl-L-glutamate, EC 3.4.11.23
   Glycyl-L-glutamate + H2O <=> L-glutamate + Glycine  (cytosol)
   Genes: (A133_RS20530 or WP_001018194.1) or A133_RS22300 or A133_RS09815 or A133_RS16885 or A133_RS20230 or A133_RS17390 or A133_RS09215 or (A133_RS21725 or A133_RS17390)

14. Hydrolysis of Glycylleucine, EC 3.4.11.2
   Glycylleucine + H2O <=> Glycine + L-leucine  (cytosol)
   Genes: (WP_001018194.1 or A133_RS20530) or A133_RS22300 or A133_RS09815 or A133_RS16885 or A133_RS20230 or A133_RS17390 or A133_RS09215 or (A133_RS17390 or A133_RS21725)

15. Hydrolysis of Glycylphenylalanine, EC 3.4.11.2
   Glycylphenylalanine + H2O <=> Glycine + L-phenylalanine  (cytosol)
   Genes: (A133_RS20530 or WP_001018194.1) or A133_RS22300 or A133_RS09815 or A133_RS16885 or A133_RS20230 or A133_RS17390 or A133_RS09215 or (A133_RS17390 or A133_RS21725)

16. Hydrolysis of Prolylglycine, EC 3.4.13.18
   Glycylproline + H2O <=> Glycine + L-proline  (cytosol)
   Genes: (WP_001018194.1 or A133_RS20530) or A133_RS22300 or A133_RS09815 or A133_RS16885 or A133_RS20230 or A133_RS17390 or A133_RS09215 or (A133_RS21725 or A133_RS17390)

17. Hydrolysis of Glycyl-L-tyrosine, EC 3.4.11.23
   Glycyl-L-tyrosine + H2O <=> Glycine + L-tyrosine  (cytosol)
   Genes: (A133_RS20530 or WP_001018194.1) or A133_RS22300 or A133_RS09815 or A133_RS16885 or A133_RS20230 or A133_RS17390 or A133_RS09215 or (A133_RS21725 or A133_RS17390)

18. Gly-Cys aminopeptidase
   Gly-Cys + H2O => L-cysteine + Glycine  (cytosol)
   Genes: (WP_001018194.1 or A133_RS20530) or A133_RS22300 or A133_RS09815 or A133_RS16885 or A133_RS20230 or A133_RS17390 or A133_RS09215 or (A133_RS17390 or A133_RS21725)

Genes: A133_RS20530, WP_001018194.1, A133_RS22300, A133_RS09815, A133_RS16885, A133_RS20230, A133_RS17390, A133_RS09215, A133_RS21725

Subsystem: Peptide metabolism